One subsystem of AGORA2 Acinetobacter baumannii Naval 21, a genome-scale metabolic model of Acinetobacter baumannii Naval 21, version 2.01: 3 reactions and 3 genes.

1. 6, 7-Dihydropteridine Reductase, EC 1.5.1.34
   6,7-dihydrobiopterin + H+ + NADH → NAD+ + 5,6,7,8-tetrahydrobiopterin  (cytosol)
   Genes: ACINNAV21_RS14290 or ACINNAV21_RS06120
   MetaNetX MNXR97436

2. GTP Cyclohydrolase I, EC 3.5.4.16
   GTP + H2O → 7,8-dihydroneopterin 3-triphosphate(4-) + Formate + H+  (cytosol)
   Genes: 903923.3.808_1.peg
   Rhea 17476; KEGG R00424; MetaNetX MNXR100453

3. NADPH:6, 7-Dihydropteridine Oxidoreductase Ec:1.5.1.34
   6,7-dihydrobiopterin + H+ + NADPH → NADP+ + 5,6,7,8-tetrahydrobiopterin  (cytosol)
   Genes: ACINNAV21_RS14290 or ACINNAV21_RS06120
   MetaNetX MNXR105334

Subsystem: Tetrahydrobiopterin metabolism